Model Exported from COBRA Toolbox (emilpaulitz/PCM): MetaCyc:photorespiration I
Organism: an organism or community that the file does not name
6 reactions and 6 genes.

1. D-glycerate:NAD+ 2-oxidoreductase (R01388), EC 1.1.1.26, 1.1.1.29, 1.1.1.81
   NADH + Hydroxypyruvate + 0.447846 prot_standard => Glycerate + NAD+  (chloroplast)
   Rhea 17905, 17906; KEGG R01388; MetaNetX MNXR100325
   Note: Imported from aragem model, gpr from Uniprot

2. GCEA kinase (GCEAK_h), EC 2.7.1.31
   Adenosine 5-triphosphate + Glycerate + 0.334899 prot_G00070 => Adenosine 5-diphosphate + H+, proton + 3-Phosphoglycerate  (chloroplast)
   Genes: ATYo_0_1G72500
   Rhea 23516, 23517; KEGG R01514; MetaNetX MNXR100328

3. RuBisCO (RBO_h_EXP_1), EC 4.1.1.39
   O2, oxygen + Ribulose 1,5-bisphosphate + 3 rubisco carboxylation/oxygenation constraint + 1.14905 prot_G00315 + 3.58774 prot_O03042 => 2 H+, proton + 3-Phosphoglycerate + 2-Phosphoglycolate  (chloroplast)
   Genes: ATYo_0_1G59880 and AtCg00490
   Rhea 36631, 36632; KEGG R03140; MetaNetX MNXR191183

4. 2-phosphoglycolate phosphohydrolase (R01334), EC 3.1.3.18
   H2O, water + 2-Phosphoglycolate + 0.0315963 prot_G01259 => Orthophosphate + Glycolate  (chloroplast)
   Genes: ATYo_0_5G36690
   Rhea 14369, 14370; KEGG R01334; MetaNetX MNXR102543

5. RuBisCO (RBO_h_EXP_2), EC 4.1.1.39
   O2, oxygen + Ribulose 1,5-bisphosphate + 3 rubisco carboxylation/oxygenation constraint + 1.15244 prot_G01211 + 3.58774 prot_O03042 => 2 H+, proton + 3-Phosphoglycerate + 2-Phosphoglycolate  (chloroplast)
   Genes: ATYo_0_5G38050 and AtCg00490
   Rhea 36631, 36632; KEGG R03140; MetaNetX MNXR191183

6. RuBisCO (RBO_h_EXP_3), EC 4.1.1.39
   O2, oxygen + Ribulose 1,5-bisphosphate + 3 rubisco carboxylation/oxygenation constraint + 1.15257 prot_G01265 + 3.58774 prot_O03042 => 2 H+, proton + 3-Phosphoglycerate + 2-Phosphoglycolate  (chloroplast)
   Genes: ATYo_0_5G38060 and AtCg00490
   Rhea 36631, 36632; KEGG R03140; MetaNetX MNXR191183

Genes: ATYo_0_1G72500, ATYo_0_5G36690, ATYo_0_1G59880, AtCg00490, ATYo_0_5G38050, ATYo_0_5G38060